# Arginine biosynthesis - Salmonella enterica subsp. enterica serovar Dublin
KEGG pathway sed00220
Organism: Salmonella enterica subsp. enterica serovar Dublin (Prokaryotes > Bacteria > Enterobacteria > Salmonella)
The steps and any description are KEGG's general ones. This genome's genes are matched to them by orthology.
Class: Metabolism > Amino acid metabolism

Ornithine biosynthesis, glutamate => ornithine (module M00028, complete in this genome):
Step 1: L-Glutamate => N-Acetyl-L-glutamate. Acetyl-CoA + L-Glutamate <=> CoA + N-Acetyl-L-glutamate (R00259, EC 2.3.1.1). Catalysed by amino-acid N-acetyltransferase: argA (SeD_A3318).
Step 2: N-Acetyl-L-glutamate => N-Acetyl-L-glutamate 5-phosphate. ATP + N-Acetyl-L-glutamate <=> ADP + N-Acetyl-L-glutamate 5-phosphate (R02649, EC 2.7.2.8). Catalysed by acetylglutamate kinase: argB (SeD_A4527).
Step 3: N-Acetyl-L-glutamate 5-phosphate => N-Acetyl-L-glutamate 5-semialdehyde. N-Acetyl-L-glutamate 5-semialdehyde + Orthophosphate + NADP+ <=> N-Acetyl-L-glutamate 5-phosphate + NADPH + H+ (R03443, EC 1.2.1.38). Catalysed by N-acetyl-gamma-glutamyl-phosphate reductase: argC (SeD_A4526).
Step 4: N-Acetyl-L-glutamate 5-semialdehyde => N-Acetylornithine. N-Acetylornithine + 2-Oxoglutarate <=> N-Acetyl-L-glutamate 5-semialdehyde + L-Glutamate (R02283, EC 2.6.1.11). Catalysed by acetylornithine/N-succinyldiaminopimelate aminotransferase: SeD_A3836.
Step 5: N-Acetylornithine => L-Ornithine. N-Acetylornithine + H2O <=> Acetate + L-Ornithine (R00669, EC 3.5.1.16). Catalysed by acetylornithine deacetylase: argE (SeD_A4525).

Arginine biosynthesis, ornithine => arginine (module M00844, complete in this genome):
Step 1: Carbamoyl phosphate + L-Ornithine => L-Citrulline. Carbamoyl phosphate + L-Ornithine <=> Orthophosphate + L-Citrulline (R01398, EC 2.1.3.3). Catalysed by ornithine carbamoyltransferase: argF (SeD_A4847), argF (SeD_A4853).
Step 2: L-Citrulline + L-Aspartate => N-(L-Arginino)succinate. ATP + L-Citrulline + L-Aspartate <=> AMP + Diphosphate + N-(L-Arginino)succinate (R01954, EC 6.3.4.5). Catalysed by argininosuccinate synthase: argG (SeD_A3647).
Step 3: N-(L-Arginino)succinate => L-Arginine + Fumarate. N-(L-Arginino)succinate <=> Fumarate + L-Arginine (R01086, EC 4.3.2.1). Catalysed by argininosuccinate lyase: argH (SeD_A4528).

Ornithine-ammonia cycle (module M00978, partly present):
Step 1: Ammonia => L-Glutamine. ATP + L-Glutamate + Ammonia <=> ADP + Orthophosphate + L-Glutamine (R00253, EC 6.3.1.2). Catalysed by glutamine synthetase: glnA (SeD_A4396).
Step 2: L-Glutamine => Carbamoyl phosphate. 2 ATP + L-Glutamine + HCO3- + H2O <=> 2 ADP + Orthophosphate + L-Glutamate + Carbamoyl phosphate (R00575, EC 6.3.5.5). Catalysed by carbamoyl-phosphate synthase large subunit: carB (SeD_A0073); carbamoyl-phosphate synthase small subunit: carA (SeD_A0072).
Step 3: Carbamoyl phosphate => L-Citrulline. Reaction R01398 (argF), as in step 1 of module M00844.
Step 4: L-Citrulline => N-(L-Arginino)succinate. Reaction R01954 (argG), as in step 2 of module M00844.
Step 5: N-(L-Arginino)succinate => L-Arginine. Reaction R01086 (argH), as in step 3 of module M00844.
Step 6: L-Arginine => CO2 + Ammonia. Reaction R13308. No gene is listed for this step.

Further reactions:
- N-Acetyl-L-citrulline => L-Citrulline. N-Acetyl-L-citrulline + H2O <=> Acetate + L-Citrulline (R09107, EC 3.5.1.16). Catalysed by acetylornithine deacetylase: argE.
- L-Glutamate <=> Ammonia. L-Glutamate + NAD+ + H2O <=> 2-Oxoglutarate + Ammonia + NADH + H+ (R00243, EC 1.4.1.3). Catalysed by glutamate dehydrogenase (NAD(P)+): SeD_A1524.
- Ammonia <=> Carbamoyl phosphate. ATP + Ammonia + HCO3- <=> ADP + Carbamoyl phosphate + H2O (R00150, EC 2.7.2.2). Catalysed by carbamate kinase: arcC (SeD_A0580), arcC (SeD_A4849).
- L-Glutamate <=> Ammonia. L-Glutamate + NADP+ + H2O <=> 2-Oxoglutarate + Ammonia + NADPH + H+ (R00248, EC 1.4.1.3, 1.4.1.4). Catalysed by glutamate dehydrogenase (NAD(P)+): SeD_A1524; glutamate dehydrogenase (NADP+): gdhA (SeD_A2047).
- L-Arginine <=> L-Citrulline. L-Arginine + H2O <=> L-Citrulline + Ammonia (R00552, EC 3.5.3.6). Catalysed by arginine deiminase: arcA (SeD_A4850).
- L-Glutamine => Ammonia. L-Glutamine + H2O <=> L-Glutamate + Ammonia (R00256, EC 3.5.1.2, 6.3.5.5). Catalysed by glutaminase: SeD_A1810; carbamoyl-phosphate synthase large subunit: carB; carbamoyl-phosphate synthase small subunit: carA.
- 2-Oxoglutarate => L-Glutamate. L-Aspartate + 2-Oxoglutarate <=> Oxaloacetate + L-Glutamate (R00355, EC 2.6.1.1). Catalysed by aspartate aminotransferase: aspC (SeD_A1063).

Modules complete in this genome:
- Ornithine biosynthesis, glutamate => ornithine (M00028)
- Arginine biosynthesis, ornithine => arginine (M00844)
